Alanine, aspartate and glutamate metabolism in Brevundimonas subvibrioides ATCC 15264
Subsystem of KBase model GCF_000144605.1, a genome-scale metabolic model of Brevundimonas subvibrioides ATCC 15264. It holds 14 reactions and 16 genes.
The model file names no subsystems; reactions are grouped by the subsystem or pathway that their identifiers have in BiGG, VMH, KEGG or MetaCyc, so a group may be only a fragment of its pathway.

1. Succinate-semialdehyde:NADP+ oxidoreductase, EC 1.2.1.16, 1.2.1.79
   H2O + NADP + 4-Oxobutanoate → NADPH + Succinate + 2 H+  (cytosol)
   Genes: BRESU_RS01670 and BRESU_RS00840 and BRESU_RS10165

2. L-Aspartic acid:oxygen oxidoreductase (deaminating), EC 1.4.3.16, 1.4.3.2
   H2O + O2 + L-Aspartate → NH3 + H2O2 + Oxaloacetate  (cytosol)
   Genes: BRESU_RS04810

3. L-Aspartate:2-oxoglutarate aminotransferase, EC 2.6.1.1
   2-Oxoglutarate + L-Aspartate ⇌ L-Glutamate + Oxaloacetate  (cytosol)
   Genes: BRESU_RS11430 and BRESU_RS08990

4. L-glutamine:D-fructose-6-phosphate isomerase (deaminating), EC 2.6.1.16
   L-Glutamine + D-fructose-6-phosphate ⇌ L-Glutamate + D-Glucosamine phosphate  (cytosol)
   Genes: BRESU_RS02425

5. (S)-1-pyrroline-5-carboxylate:NAD+ oxidoreductase, EC 1.5.1.12
   2 H2O + NAD + 1-Pyrroline-5-carboxylate ⇌ NADH + L-Glutamate + H+  (cytosol)
   Genes: BRESU_RS16190

6. L-Glutamate:NAD+ oxidoreductase (deaminating), EC 1.4.1.2, 1.4.1.3, 1.4.1.4
   H2O + NAD + L-Glutamate ⇌ NADH + NH3 + 2-Oxoglutarate + H+  (cytosol)
   Genes: BRESU_RS01755

7. L-Glutamate:NADP+ oxidoreductase (transaminating), EC 1.4.1.13
   NADP + 2 L-Glutamate ⇌ NADPH + 2-Oxoglutarate + L-Glutamine + H+  (cytosol)
   Genes: BRESU_RS15490 and BRESU_RS15485

8. L-Glutamine amidohydrolase, EC 3.5.1.2, 3.5.1.38, 6.3.5.4
   H2O + L-Glutamine → NH3 + L-Glutamate  (cytosol)
   Genes: BRESU_RS01635

9. L-Glutamate:ammonia ligase (ADP-forming), EC 6.3.1.2
   ATP + NH3 + L-Glutamate → ADP + Phosphate + L-Glutamine + H+  (cytosol)
   Genes: BRESU_RS12695

10. Succinate-semialdehyde:NAD+ oxidoreductase, EC 1.2.1.16, 1.2.1.24
   H2O + NAD + 4-Oxobutanoate → NADH + Succinate + 2 H+  (cytosol)
   Genes: BRESU_RS01670

11. L-Alanine:NAD+ oxidoreductase (deaminating), EC 1.4.1.1
   H2O + NAD + L-Alanine ⇌ NADH + NH3 + Pyruvate + H+  (cytosol)
   Genes: BRESU_RS00855

12. L-Citrulline:L-aspartate ligase (AMP-forming), EC 6.3.4.5
   ATP + L-Aspartate + Citrulline ⇌ PPi + AMP + 2 H+ + L-Argininosuccinate  (cytosol)
   Genes: BRESU_RS02300

13. 2-(Nomega-L-arginino)succinate arginine-lyase (fumarate-forming), EC 4.3.2.1
   L-Argininosuccinate ⇌ L-Arginine + Fumarate  (cytosol)
   Genes: BRESU_RS03075

14. L-Aspartate:ammonia ligase (AMP-forming), EC 6.3.1.1, 6.3.5.4
   ATP + NH3 + L-Aspartate → PPi + AMP + 2 H+ + L-Asparagine  (cytosol)